bin45.mdl (vicru93/Community-scale-metabolic-modelling-in-AD): Pentose phosphate pathway
Organism: an organism or community that the file does not name
8 reactions and 16 genes.
The model file names no subsystems; reactions are grouped by the subsystem or pathway that their identifiers have in BiGG, VMH, KEGG or MetaCyc, so a group may be only a fragment of its pathway.

1. ATP:D-ribose 5-phosphotransferase (rxn00772_c0), EC 2.7.1.15
   ATP + D-Ribose → ADP + H+ + ribose-5-phosphate  (cytosol)
   Genes: bin45_IDBA_re-assembly_contigs.fa_assembly.RAST.CDS.2231 and bin45_IDBA_re-assembly_contigs.fa_assembly.RAST.CDS.2220_mRNA and bin45_IDBA_re-assembly_contigs.fa_assembly.RAST.CDS.2231_mRNA and bin45_IDBA_re-assembly_contigs.fa_assembly.RAST.CDS.2220

2. ATP:D-ribose-5-phosphate diphosphotransferase (rxn00770_c0), EC 2.7.6.1
   ATP + ribose-5-phosphate ⇌ AMP + H+ + PRPP  (cytosol)
   Genes: bin45_IDBA_re-assembly_contigs.fa_assembly.RAST.CDS.1319 and bin45_IDBA_re-assembly_contigs.fa_assembly.RAST.CDS.1319_mRNA

3. Sedoheptulose-7-phosphate:D-glyceraldehyde-3-phosphate glycolaldehyde transferase (rxn01200_c0), EC 2.2.1.1
   Glyceraldehyde3-phosphate + Sedoheptulose7-phosphate ⇌ ribose-5-phosphate + D-Xylulose5-phosphate  (cytosol)
   Genes: bin45_IDBA_re-assembly_contigs.fa_assembly.RAST.CDS.2186 and bin45_IDBA_re-assembly_contigs.fa_assembly.RAST.CDS.2186_mRNA

4. D-Ribulose-5-phosphate 3-epimerase (rxn01116_c0), EC 5.1.3.1
   D-Ribulose5-phosphate ⇌ D-Xylulose5-phosphate  (cytosol)
   Genes: bin45_IDBA_re-assembly_contigs.fa_assembly.RAST.CDS.1027 and bin45_IDBA_re-assembly_contigs.fa_assembly.RAST.CDS.1027_mRNA

5. 2-deoxy-D-ribose-5-phosphate acetaldehyde-lyase (D-glyceraldehyde-3-phosphate-forming) (rxn00784_c0), EC 4.1.2.4
   deoxyribose-5-phosphate ⇌ Acetaldehyde + Glyceraldehyde3-phosphate  (cytosol)
   Genes: bin45_IDBA_re-assembly_contigs.fa_assembly.RAST.CDS.1465 and bin45_IDBA_re-assembly_contigs.fa_assembly.RAST.CDS.1465_mRNA

6. sedoheptulose-7-phosphate:D-glyceraldehyde-3-phosphate glyceronetransferase (rxn01333_c0), EC 2.2.1.2
   Glyceraldehyde3-phosphate + Sedoheptulose7-phosphate ⇌ D-fructose-6-phosphate + D-Erythrose4-phosphate  (cytosol)
   Genes: bin45_IDBA_re-assembly_contigs.fa_assembly.RAST.CDS.1925 and bin45_IDBA_re-assembly_contigs.fa_assembly.RAST.CDS.1925_mRNA

7. Deoxyribokinase (rxn01987_c0), EC 2.7.1.15
   ADP + H+ + deoxyribose-5-phosphate ⇌ ATP + Thyminose  (cytosol)
   Genes: bin45_IDBA_re-assembly_contigs.fa_assembly.RAST.CDS.2231 and bin45_IDBA_re-assembly_contigs.fa_assembly.RAST.CDS.2220_mRNA and bin45_IDBA_re-assembly_contigs.fa_assembly.RAST.CDS.2231_mRNA and bin45_IDBA_re-assembly_contigs.fa_assembly.RAST.CDS.2220

8. D-Glucono-1,5-lactone lactonohydrolase (rxn01107_c0), EC 3.1.1.17
   H2O + Gluconolactone → H+ + GLCN  (cytosol)
   Genes: bin45_IDBA_re-assembly_contigs.fa_assembly.RAST.CDS.2110_mRNA and bin45_IDBA_re-assembly_contigs.fa_assembly.RAST.CDS.2110